One subsystem of EMBL GEMs Enterococcus dispar ATCC 51266, a genome-scale metabolic model of Enterococcus dispar ATCC 51266: 55 reactions and 19 genes.
The model file names no subsystems; reactions are grouped by the subsystem or pathway that their identifiers have in BiGG, VMH, KEGG or MetaCyc, so a group may be only a fragment of its pathway.

1. 1,2 diacylglycerol transport via flipping (periplasm to cytoplasm, n-C12:0)
   1,2-Diacyl-sn-glycerol (didodecanoyl, n-C12:0) [periplasm] → 1,2-Diacyl-sn-glycerol (didodecanoyl, n-C12:0) [cytosol]

2. 1,2 diacylglycerol transport via flipping (periplasm to cytoplasm, n-C14:0)
   1,2-Diacyl-sn-glycerol (ditetradecanoyl, n-C14:0) [periplasm] → 1,2-Diacyl-sn-glycerol (ditetradecanoyl, n-C14:0) [cytosol]

3. 1,2 diacylglycerol transport via flipping (periplasm to cytoplasm, n-C16:1)
   1,2-Diacyl-sn-glycerol (dihexadec-9-enoyl, n-C16:1) [periplasm] → 1,2-Diacyl-sn-glycerol (dihexadec-9-enoyl, n-C16:1) [cytosol]

4. 1,2 diacylglycerol transport via flipping (periplasm to cytoplasm, n-C18:0)
   1,2-Diacyl-sn-glycerol (dioctadecanoyl, n-C18:0) [periplasm] → 1,2-Diacyl-sn-glycerol (dioctadecanoyl, n-C18:0) [cytosol]

5. 1,2 diacylglycerol transport via flipping (periplasm to cytoplasm, n-C18:1)
   1,2-Diacyl-sn-glycerol (dioctadec-11-enoyl, n-C18:1) [periplasm] → 1,2-Diacyl-sn-glycerol (dioctadec-11-enoyl, n-C18:1) [cytosol]

6. 2-Acyl-sn-glycero-3-phosphatidate (n-C16:0) transporter via facilitated diffusion (periplasm)
   2-hexadecanoyl-sn-glycerol 3-phosphate [periplasm] → 2-hexadecanoyl-sn-glycerol 3-phosphate [cytosol]

7. 2-Acyl-sn-glycero-3-phosphoethanolamine (n-C12:0) transporter via facilitated diffusion (periplasm)
   2-Acyl-sn-glycero-3-phosphoethanolamine (n-C12:0) [periplasm] → 2-Acyl-sn-glycero-3-phosphoethanolamine (n-C12:0) [cytosol]

8. 2-Acyl-sn-glycero-3-phosphoethanolamine (n-C14:0) transporter via facilitated diffusion (periplasm)
   2-Acyl-sn-glycero-3-phosphoethanolamine (n-C14:0) [periplasm] → 2-Acyl-sn-glycero-3-phosphoethanolamine (n-C14:0) [cytosol]

9. 2-Acyl-sn-glycero-3-phosphoethanolamine (n-C14:1) transporter via facilitated diffusion (periplasm)
   2-Acyl-sn-glycero-3-phosphoethanolamine (n-C14:1) [periplasm] → 2-Acyl-sn-glycero-3-phosphoethanolamine (n-C14:1) [cytosol]

10. 2-Acyl-sn-glycero-3-phosphoethanolamine (n-C16:0) transporter via facilitated diffusion (periplasm)
   2-Acyl-sn-glycero-3-phosphoethanolamine (n-C16:0) [periplasm] → 2-Acyl-sn-glycero-3-phosphoethanolamine (n-C16:0) [cytosol]

11. 2-Acyl-sn-glycero-3-phosphoethanolamine (n-C18:0) transporter via facilitated diffusion (periplasm)
   2-Acyl-sn-glycero-3-phosphoethanolamine (n-C18:0) [periplasm] → 2-Acyl-sn-glycero-3-phosphoethanolamine (n-C18:0) [cytosol]

12. 2-Acyl-sn-glycero-3-phosphoethanolamine (n-C18:1) transporter via facilitated diffusion (periplasm)
   2-Acyl-sn-glycero-3-phosphoethanolamine (n-C18:1) [periplasm] → 2-Acyl-sn-glycero-3-phosphoethanolamine (n-C18:1) [cytosol]

13. 2-Acyl-sn-glycero-3-phosphoglycerol (n-C12:0) transporter via facilitated diffusion (periplasm)
   2-Acyl-sn-glycero-3-phosphoglycerol (n-C12:0) [periplasm] → 2-Acyl-sn-glycero-3-phosphoglycerol (n-C12:0) [cytosol]

14. 2-Acyl-sn-glycero-3-phosphoglycerol (n-C14:0) transporter via facilitated diffusion (periplasm)
   2-Acyl-sn-glycero-3-phosphoglycerol (n-C14:0) [periplasm] → 2-Acyl-sn-glycero-3-phosphoglycerol (n-C14:0) [cytosol]

15. 2-Acyl-sn-glycero-3-phosphoglycerol (n-C16:1) transporter via facilitated diffusion (periplasm)
   2-Acyl-sn-glycero-3-phosphoglycerol (n-C16:1) [periplasm] → 2-Acyl-sn-glycero-3-phosphoglycerol (n-C16:1) [cytosol]

16. 2-Acyl-sn-glycero-3-phosphoglycerol (n-C18:0) transporter via facilitated diffusion (periplasm)
   2-Acyl-sn-glycero-3-phosphoglycerol (n-C18:0) [periplasm] → 2-Acyl-sn-glycero-3-phosphoglycerol (n-C18:0) [cytosol]

17. 2DHGLCNkt tpp
   H+ [periplasm] + 2-Dehydro-D-gluconate [periplasm] → H+ [cytosol] + 2-Dehydro-D-gluconate [cytosol]

18. 4 hydroxyphenylacetate transport in via proton symport periplasm
   H+ [periplasm] + 4-Hydroxyphenylacetate [periplasm] → H+ [cytosol] + 4-Hydroxyphenylacetate [cytosol]
   Genes: RK01_RS00350

19. N-acetylmuramate transport via PEP:Pyr PTS (periplasm)
   Phosphoenolpyruvate [cytosol] + N-Acetylmuramate [periplasm] → N-acetylmuramate 6-phosphate [cytosol] + Pyruvate [cytosol]

20. Pyruvate reversible transport via proton symport (periplasm)
   H+ [periplasm] + Pyruvate [periplasm] ⇌ H+ [cytosol] + Pyruvate [cytosol]

21. Adenine transport via proton symport (reversible) (periplasm)
   Adenine [periplasm] + H+ [periplasm] ⇌ Adenine [cytosol] + H+ [cytosol]
   Genes: RK01_RS02160

22. Calcium transport via ABC system (periplasm), EC 3.6.3.8
   ATP [cytosol] + H2O [cytosol] + Calcium [periplasm] → ADP [cytosol] + Calcium [cytosol] + H+ [cytosol] + Phosphate [cytosol]
   Genes: RK01_RS09085 or RK01_RS10020

23. Cellobiose transport via PEPPyr PTS
   Phosphoenolpyruvate [cytosol] + Cellobiose [extracellular space] → Pyruvate [cytosol] + 6pgg c [cytosol]
   Genes: (celB and ptsP and RK01_RS05000) or (celB and ptsP and RK01_RS05000 and RK01_RS06090 and RK01_RS06095)

24. CITt kt
   Citrate [periplasm] + H+ [periplasm] → Citrate [cytosol] + H+ [cytosol]
   Genes: RK01_RS12130

25. L-carnitine outward transport (H+ antiport)
   L-Carnitine [periplasm] + H+ [periplasm] ⇌ L-Carnitine [cytosol] + H+ [cytosol]

26. D-arabinose transport via proton antiport (periplasm)
   H+ [periplasm] + D Arabinose [cytosol] → H+ [cytosol] + D Arabinose [periplasm]
   Genes: RK01_RS11720

27. Enterochelin transport2 via ABC system periplasm
   ATP [cytosol] + Enterochelin [cytosol] + H2O [cytosol] → ADP [cytosol] + H+ [cytosol] + Phosphate [cytosol] + Enterochelin [periplasm]
   Genes: RK01_RS07460

28. Fructoselysine transport via proton symport (periplasm)
   Fructoselysine [periplasm] + H+ [periplasm] → Fructoselysine [cytosol] + H+ [cytosol]

29. 4-aminobutyrate/glutamate antiport (periplasm)
   4-Aminobutanoate [cytosol] + L-Glutamate [periplasm] ⇌ L-Glutamate [cytosol] + 4-Aminobutanoate [periplasm]
   Genes: RK01_RS11225

30. H2O transport via diffusion (periplasm)
   H2O [periplasm] ⇌ H2O [cytosol]
   Genes: RK01_RS02075 (can also be spontaneous)

31. ICITt kt
   H+ [periplasm] + Isocitrate [periplasm] ⇌ H+ [cytosol] + Isocitrate [cytosol]
   Genes: RK01_RS12130

32. Phosphatidate transport via ABC system (n-C12:0, periplasm)
   ATP [cytosol] + H2O [cytosol] + 1,2-didodecanoyl-sn-glycerol 3-phosphate [cytosol] → ADP [cytosol] + H+ [cytosol] + Phosphate [cytosol] + 1,2-didodecanoyl-sn-glycerol 3-phosphate [periplasm]
   Genes: RK01_RS01025

33. Phosphatidate transport via ABC system (n-C14:0, periplasm)
   ATP [cytosol] + H2O [cytosol] + 1,2-ditetradecanoyl-sn-glycerol 3-phosphate [cytosol] → ADP [cytosol] + H+ [cytosol] + Phosphate [cytosol] + 1,2-ditetradecanoyl-sn-glycerol 3-phosphate [periplasm]
   Genes: RK01_RS01025

34. Phosphatidate transport via ABC system (n-C16:0, periplasm)
   ATP [cytosol] + H2O [cytosol] + 1,2-dihexadecanoyl-sn-glycerol 3-phosphate [cytosol] → ADP [cytosol] + H+ [cytosol] + Phosphate [cytosol] + 1,2-dihexadecanoyl-sn-glycerol 3-phosphate [periplasm]
   Genes: RK01_RS01025

35. Phosphatidate transport via ABC system (n-C16:1, periplasm)
   ATP [cytosol] + H2O [cytosol] + 1,2-dihexadec-9-enoyl-sn-glycerol 3-phosphate [cytosol] → ADP [cytosol] + H+ [cytosol] + Phosphate [cytosol] + 1,2-dihexadec-9-enoyl-sn-glycerol 3-phosphate [periplasm]
   Genes: RK01_RS01025

36. Phosphatidate transport via ABC system (n-C18:0, periplasm)
   ATP [cytosol] + H2O [cytosol] + 1,2-dioctadecanoyl-sn-glycerol 3-phosphate [cytosol] → ADP [cytosol] + H+ [cytosol] + Phosphate [cytosol] + 1,2-dioctadecanoyl-sn-glycerol 3-phosphate [periplasm]
   Genes: RK01_RS01025

37. Phosphatidate transport via ABC system (n-C18:1, periplasm)
   ATP [cytosol] + H2O [cytosol] + 1,2-dioctadec-11-enoyl-sn-glycerol 3-phosphate [cytosol] → ADP [cytosol] + H+ [cytosol] + Phosphate [cytosol] + 1,2-dioctadec-11-enoyl-sn-glycerol 3-phosphate [periplasm]
   Genes: RK01_RS01025

38. Phosphatidylethanolamine transport via ABC system (n-C12:0, periplasm)
   ATP [cytosol] + H2O [cytosol] + Phosphatidylethanolamine (didodecanoyl, n-C12:0) [cytosol] → ADP [cytosol] + H+ [cytosol] + Phosphate [cytosol] + Phosphatidylethanolamine (didodecanoyl, n-C12:0) [periplasm]
   Genes: RK01_RS01025

39. Phosphatidylethanolamine transport via ABC system (n-C14:0, periplasm)
   ATP [cytosol] + H2O [cytosol] + Phosphatidylethanolamine (ditetradecanoyl, n-C14:0) [cytosol] → ADP [cytosol] + H+ [cytosol] + Phosphate [cytosol] + Phosphatidylethanolamine (ditetradecanoyl, n-C14:0) [periplasm]
   Genes: RK01_RS01025

40. Phosphatidylethanolamine transport via ABC system (n-C14:1, periplasm)
   ATP [cytosol] + H2O [cytosol] + Phosphatidylethanolamine (ditetradec-7-enoyl, n-C14:1) [cytosol] → ADP [cytosol] + H+ [cytosol] + Phosphate [cytosol] + Phosphatidylethanolamine (ditetradec-7-enoyl, n-C14:1) [periplasm]
   Genes: RK01_RS01025

41. Phosphatidylethanolamine transport via ABC system (n-C16:0, periplasm)
   ATP [cytosol] + H2O [cytosol] + Phosphatidylethanolamine (dihexadecanoyl, n-C16:0) [cytosol] → ADP [cytosol] + H+ [cytosol] + Phosphate [cytosol] + Phosphatidylethanolamine (dihexadecanoyl, n-C16:0) [periplasm]
   Genes: RK01_RS01025

42. Phosphatidylethanolamine transport via ABC system (n-C18:0, periplasm)
   ATP [cytosol] + H2O [cytosol] + Phosphatidylethanolamine (dioctadecanoyl, n-C18:0) [cytosol] → ADP [cytosol] + H+ [cytosol] + Phosphate [cytosol] + Phosphatidylethanolamine (dioctadecanoyl, n-C18:0) [periplasm]
   Genes: RK01_RS01025

43. Phosphatidylethanolamine transport via ABC system (n-C18:1, periplasm)
   ATP [cytosol] + H2O [cytosol] + Phosphatidylethanolamine (dioctadec-11-enoyl, n-C18:1) [cytosol] → ADP [cytosol] + H+ [cytosol] + Phosphate [cytosol] + Phosphatidylethanolamine (dioctadec-11-enoyl, n-C18:1) [periplasm]
   Genes: RK01_RS01025

44. Phosphatidylglycerophosphate transport via ABC system (n-C12:0, periplasm)
   ATP [cytosol] + H2O [cytosol] + Phosphatidylglycerophosphate (didodecanoyl, n-C12:0) [cytosol] → ADP [cytosol] + H+ [cytosol] + Phosphate [cytosol] + Phosphatidylglycerophosphate (didodecanoyl, n-C12:0) [periplasm]
   Genes: RK01_RS01025

45. Phosphatidylglycerophosphate transport via ABC system (n-C14:0, periplasm)
   ATP [cytosol] + H2O [cytosol] + Phosphatidylglycerophosphate (ditetradecanoyl, n-C14:0) [cytosol] → ADP [cytosol] + H+ [cytosol] + Phosphate [cytosol] + Phosphatidylglycerophosphate (ditetradecanoyl, n-C14:0) [periplasm]
   Genes: RK01_RS01025

46. Phosphatidylglycerophosphate transport via ABC system (n-C16:1, periplasm)
   ATP [cytosol] + H2O [cytosol] + Phosphatidylglycerophosphate (dihexadec-9-enoyl, n-C16:1) [cytosol] → ADP [cytosol] + H+ [cytosol] + Phosphate [cytosol] + Phosphatidylglycerophosphate (dihexadec-9-enoyl, n-C16:1) [periplasm]
   Genes: RK01_RS01025

47. Phosphatidylglycerophosphate transport via ABC system (n-C18:0, periplasm)
   ATP [cytosol] + H2O [cytosol] + Phosphatidylglycerophosphate (dioctadecanoyl, n-C18:0) [cytosol] → ADP [cytosol] + H+ [cytosol] + Phosphate [cytosol] + Phosphatidylglycerophosphate (dioctadecanoyl, n-C18:0) [periplasm]
   Genes: RK01_RS01025

48. L-phenylalanine reversible transport via proton symport (periplasm)
   H+ [periplasm] + L-Phenylalanine [periplasm] ⇌ H+ [cytosol] + L-Phenylalanine [cytosol]
   Genes: RK01_RS04275

49. Salmochelin S4 transport via ABC system periplasm
   ATP [cytosol] + H2O [cytosol] + Salmochelin-S4 [cytosol] → ADP [cytosol] + H+ [cytosol] + Phosphate [cytosol] + Salmochelin-S4 [periplasm]
   Genes: RK01_RS07460

50. L-tyrosine reversible transport via proton symport (periplasm)
   H+ [periplasm] + L-Tyrosine [periplasm] ⇌ H+ [cytosol] + L-Tyrosine [cytosol]
   Genes: RK01_RS04275

51. UHBZ1t LPAREN pp RPAREN
   H+ [periplasm] + 4-Hydroxybenzoate [periplasm] ⇌ 4-Hydroxybenzoate [cytosol] + H+ [cytosol]
   Genes: RK01_RS10010

52. Arsenate reversible transport via symport (periplasm)
   H+ [periplasm] + Arsenate [periplasm] ⇌ Arsenate [cytosol] + H+ [cytosol]
   Genes: RK01_RS04420

53. Arsenate transporter via sodium antiport (periplasm)
   Arsenate [cytosol] + Sodium [periplasm] → Sodium [cytosol] + Arsenate [periplasm]

54. Glutathione export via ABC system (cytoplasm to periplasm)
   ATP [cytosol] + Reduced glutathione [cytosol] + H2O [cytosol] → ADP [cytosol] + H+ [cytosol] + Phosphate [cytosol] + Reduced glutathione [periplasm]
   Genes: RK01_RS00915

55. Reduced glutathione via ABC system (periplasm)
   ATP [cytosol] + H2O [cytosol] + Reduced glutathione [periplasm] → ADP [cytosol] + Reduced glutathione [cytosol] + H+ [cytosol] + Phosphate [cytosol]

Subsystem: Transport, Inner Membrane